# Homologous recombination - Bacillus cereus ATCC 14579
KEGG pathway bce03440
Organism: Bacillus cereus ATCC 14579 (Prokaryotes > Bacteria > Bacilli > Bacillus)
The steps and any description are KEGG's general ones. This genome's genes are matched to them by orthology.
Class: Genetic Information Processing > Replication and repair

Genes:
BC4403: Single-stranded-DNA-specific exonuclease recJ [K07462; EC 3.1.-.-]
BC2154: Single-strand DNA binding protein [K03111]
BC5475: Single-strand DNA binding protein [K03111]
BC0004: DNA replication and repair protein recF [K03629]
BC4295: DNA repair protein recO [K03584]
BC0026: Recombination protein recR [K06187]
BC3779: RecA protein [K03553]
BC4587: DNA polymerase I [K02335; EC 2.7.7.7]
ruvA (BC4415): Holliday junction DNA helicase ruvA [K03550]
BC4414: Holliday junction DNA helicase ruvB [K03551; EC 5.6.2.4]
BC3853: ATP-dependent DNA helicase recG [K03655; EC 5.6.2.4]
BC4389: Exodeoxyribonuclease V alpha chain [K03581; EC 3.1.11.5]
BC4605: DNA polymerase III alpha subunit [K02337; EC 2.7.7.7]
BC3816: DNA polymerase III alpha subunit [K03763; EC 2.7.7.7]
BC0002: DNA polymerase III, beta chain [K02338; EC 2.7.7.7]
BC2693: DNA polymerase III, beta chain [K02338; EC 2.7.7.7]
BC0024: DNA polymerase III subunit gamma/tau [K02343; EC 2.7.7.7]
BC4321: DNA polymerase III, delta subunit [K02340; EC 2.7.7.7]
BC0037: DNA polymerase III, delta' subunit [K02341; EC 2.7.7.7]
BC3611: DNA polymerase III alpha subunit [K02342; EC 2.7.7.7]
BC3866: Primosomal protein N' [K04066; EC 5.6.2.4]
